combined_model (LewisLabUCSD/celegans_reconciliation): Pantothenate and CoA biosynthesis
Organism: an organism or community that the file does not name
7 reactions and 7 genes.

1. ATP:pantothenate 4-phosphotransferase
   ATP + (R)-Pantothenate => ADP + H+ + D-4-Phosphopantothenate  (cytosol)
   Genes: pnk-1 or pnk-4

2. (R)-4-Phosphopantothenate:L-cysteine ligase (ATP-dependent)
   ATP + L-Cysteine + D-4-Phosphopantothenate => H+ + AMP + Diphosphate + N-((R)-4-Phosphopantothenoyl)-L-cysteine  (cytosol)
   Genes: Y71H2AM.6

3. N-[(R)-4-Phosphopantothenoyl]-L-cysteine carboxy-lyase
   H+ + N-((R)-4-Phosphopantothenoyl)-L-cysteine => CO2 + Pantetheine 4-phosphate  (cytosol)
   Genes: F25H9.6

4. (R)-4-Phosphopantothenate:L-cysteine ligase (CTP-dependent)
   L-Cysteine + CTP + D-4-Phosphopantothenate => H+ + Diphosphate + CMP + N-((R)-4-Phosphopantothenoyl)-L-cysteine  (cytosol)
   Genes: Y71H2AM.6

5. ATP:pantetheine-4-phosphate adenylyltransferase
   H+ + ATP + Pantetheine 4-phosphate <=> Diphosphate + Dephospho-CoA  (mitochondrion)
   Genes: Y65B4A.8

6. ATP:dephospho-CoA 3-phosphotransferase
   ATP + Dephospho-CoA => Coenzyme A + H+ + ADP  (mitochondrion)
   Genes: T05G5.5 or Y65B4A.8

7. coenzyme A demand
   Coenzyme A =>  (cytosol)
   Genes: NA

Genes: Y71H2AM.6, pnk-1, pnk-4, F25H9.6, Y65B4A.8, T05G5.5, NA